RNA polymerase - Cupriavidus sp. KK10
KEGG pathway cuk03020
Organism: Cupriavidus sp. KK10 (Prokaryotes > Bacteria > Betaproteobacteria > Cupriavidus)
The steps and any description are KEGG's general ones. This genome's genes are matched to them by orthology.
Class: Genetic Information Processing > Transcription

[Genes]
  rpoB (KB879_29820): DNA-directed RNA polymerase subunit beta [K03043; EC 2.7.7.6]
  rpoC (KB879_29815): DNA-directed RNA polymerase subunit beta' [K03046; EC 2.7.7.6]
  rpoA (KB879_29605): DNA-directed RNA polymerase subunit alpha [K03040; EC 2.7.7.6]
  KB879_04715: DNA-directed RNA polymerase subunit omega [K03060; EC 2.7.7.6]
